outputC (diCenzo-GC/Tn-Core), a genome-scale metabolic model of an organism or community that the file does not name: subsystems with one or two reactions
The model file names no subsystems; reactions are grouped by the subsystem or pathway that their identifiers have in BiGG, VMH, KEGG or MetaCyc, so a group may be only a fragment of its pathway.

- H+ + Glyceraldehyde3-phosphate + Pyruvate => CO2 + 1-deoxy-D-xylulose5-phosphate in the cytosol. 1-Deoxy-D-xylulose-5-phosphate pyruvate-lyase (carboxylating) (EC 2.2.1.7), encoded by smc00972.
- ATP + Thiamin <=> AMP + TPP in the cytosol. ATP:thiamin pyrophosphotransferase (EC 2.7.6.2), encoded by smc03867.
Subsystem: Thiamine metabolism

- NADP + D-glucose-6-phosphate <=> H+ + NADPH + 6-phospho-D-glucono-1-5-lactone in the cytosol. D-Glucose-6-phosphate:NADP+ 1-oxoreductase (EC 1.1.1.363, 1.1.1.49), encoded by smc03070.
Subsystem: pentose phosphate pathway (oxidative branch) I

- ATP + L-Alanine + UDP-MurNAc => H+ + ADP + Phosphate + UDP-N-acetylmuramoyl-L-alanine in the cytosol. UDP-N-acetylmuramate:L-alanine ligase (ADP-forming) (EC 6.3.2.8), encoded by smc01867.
- ATP + D-Glutamate + UDP-N-acetylmuramoyl-L-alanine => H+ + ADP + Phosphate + UDP-N-acetylmuramoyl-L-alanyl-D-glutamate in the cytosol. UDP-N-acetylmuramoyl-L-alanine:D-glutamate ligase(ADP-forming) (EC 6.3.2.9), encoded by smc01864.
Subsystem: D-Glutamine and D-glutamate metabolism

- H2O + GTP => H+ + Formate + 7,8-Dihydroneopterin 3'-triphosphate in the cytosol. GTP 7,8-8,9-dihydrolase (EC 3.5.4.16), encoded by smc01005.
Subsystem: superpathway of chorismate metabolism

- ATP + CoA + Propionate <=> ADP + Phosphate + Propionyl-CoA in the cytosol. Propanoate:CoA ligase (ADP-forming) (EC 6.2.1.13), encoded by smc00741.
Subsystem: Propanoate metabolism

- 2-Oxoglutarate + D-Alanine <=> Pyruvate + D-Glutamate in the cytosol. D-Alanine:2-oxoglutarate aminotransferase (EC 2.6.1.21), encoded by smc01047.
- ATP + 2 D-Alanine => H+ + ADP + Phosphate + Ala-Ala in the cytosol. D-AlanineD-Alanine ligase (ADP-forming) (EC 6.3.2.4), encoded by smc01871.
Subsystem: D-Alanine metabolism

- NADP + Glycerol-3-phosphate <=> H+ + NADPH + Glycerone-phosphate in the cytosol. sn-Glycerol-3-phosphate:NADP+ 2-oxidoreductase (EC 1.1.1.94), encoded by smc03229.
- NAD + Glycerol-3-phosphate <=> H+ + NADH + Glycerone-phosphate in the cytosol. sn-Glycerol-3-phosphate:NAD+ 2-oxidoreductase (EC 1.1.1.8, 1.1.1.94), encoded by smc03229.
Subsystem: Glycerophospholipid metabolism

- H+ + ATP + CoA + Acetoacetate => PPi + AMP + Acetoacetyl-CoA in the cytosol. Acetoacetate:CoA ligase (AMP-forming) (EC 6.2.1.16), encoded by smc00965.
Subsystem: Butanoate metabolism

- D-Arabinose5-phosphate <=> D-Ribulose5-phosphate in the cytosol. D-Arabinose-5-phosphate ketol-isomerase (EC 5.3.1.13), encoded by smc02268.
Subsystem: superpathway of (Kdo)2-lipid A biosynthesis

- Glycerol-3-phosphate + strcoa => CoA + 1-octadecanoyl-sn-glycerol 3-phosphate in the cytosol. stearoyl-glycerol-3-phosphate O-acyltransferase (EC 2.3.1.15), encoded by smc01362 and smc01784.
Subsystem: superpathway of phospholipid biosynthesis I (bacteria)

- Glyceraldehyde3-phosphate + D-fructose-6-phosphate <=> D-Xylulose5-phosphate + D-Erythrose4-phosphate in the cytosol. D-Fructose 6-phosphate:D-glyceraldehyde-3-phosphate glycolaldehyde (EC 2.2.1.1), encoded by smc03978.
Subsystem: Carbon fixation in photosynthetic organisms

- trdrd + 3-phosphoadenylylsulfate => trdox + Sulfite + Adenosine 3-5-bisphosphate in the cytosol. adenosine 3',5'-bisphosphate,sulfite:oxidized-thioredoxin oxidoreductase (EC 1.8.4.8), encoded by smc00092 and smc00092.
- 3 H2O + 3 NADP + H2S <=> 4 H+ + Sulfite + 3 NADPH in the cytosol. hydrogen-sulfide:NADP+ oxidoreductase (EC 1.8.1.2, 1.8.2.2), encoded by smc02124 and unknown gene.
Subsystem: Sulfur metabolism

- ADP [cytosol] + Phosphate [cytosol] + 4 H+ [extracellular space] <=> 3 H+ [cytosol] + ATP [cytosol] + H2O [cytosol]. ATP synthase (four protons for one ATP) (EC 3.6.3.14, 7.1.2.2), encoded by smc00870 and smc02498 and (smc00868 or smc00869) and smc00872 and smc02501 and smc02500 and smc02499 and smc00871 and smc02502.
Subsystem: ATP biosynthesis

- H+ + ATP + CoA + ocdca => PPi + AMP + strcoa in the cytosol. fatty-acid--CoA ligase (octadecanoate) (EC 6.2.1.3), encoded by smc00965.
- H+ + ATP + CoA + Myristic acid => PPi + AMP + Myristoyl-CoA in the cytosol. fatty-acid--CoA ligase (tetradecanoate) (EC 6.2.1.3), encoded by smc00965.
Subsystem: long-chain fatty acid activation

- H+ + NADPH + FMN => NADP + FMNH2 in the cytosol. FMNH2:NADP+ oxidoreductase (EC 1.5.1.-, 1.5.1.29, 1.5.1.38), encoded by smb20573.
- H+ + NADH + FMN => NAD + FMNH2 in the cytosol. FMNH2:NAD+ oxidoreductase (EC 1.5.1.-, 1.5.1.29, 1.5.1.39), encoded by smb20573.
Subsystem: Butirosin and neomycin biosynthesis

- H2O + Inositol 1-phosphate => H+ + Phosphate + L-Inositol in the cytosol. myo-Inositol 1-phosphate phosphahydrolase (EC 3.1.3.25), encoded by smc03994.
Subsystem: Inositol phosphate metabolism

- H+ + H2CO3 <=> CO2 + H2O in the cytosol. Carbonic acid hydro-lyase (EC 4.2.1.1), encoded by smc04083.
Subsystem: Nitrogen metabolism

- L-Aspartate4-semialdehyde + Pyruvate => H+ + 2 H2O + Dihydrodipicolinate in the cytosol. L-Aspartate-4-semialdehyde hydro-lyase (adding pyruvate and (EC 4.2.1.52), encoded by smc02404.
Subsystem: L-lysine biosynthesis I

- PPi + Biotinyl-5-AMP <=> H+ + ATP + BIOT in the cytosol. Biotin:CoA ligase (AMP-forming) (EC 6.2.1.11, 6.3.4.10, 6.3.4.11), encoded by smc01928.
- Biotinyl-5-AMP => AMP + Holo-[carboxylase] in the cytosol. Biotinyl-5'-AMP:apo-[carboxylase] ligase (AMP-forming) (EC 6.3.4.10, 6.3.4.11, 6.3.4.15), encoded by smc01928.
Subsystem: Biotin metabolism

- Ubiquinone-8 + S-Dihydroorotate => Ubiquinol-8 + Orotate in the cytosol. dihydoorotic acid dehydrogenase (quinone8) (EC 1.3.3.1, 1.3.5.2), encoded by smc02245.
Subsystem: superpathway of histidine, purine, and pyrimidine biosynthesis

- ATP + Glucose-1-phosphate <=> PPi + ADPglucose in the cytosol. ATP:alpha-D-glucose-1-phosphate adenyltransferase (EC 2.7.7.27), encoded by smc03923.
Subsystem: Starch and sucrose metabolism

- UDP-glucose <=> UDP-galactose in the cytosol. UDPglucose 4-epimerase (EC 5.1.3.2), encoded by smb20459.
Subsystem: Galactose metabolism

- Glucose-1-phosphate + UTP <=> PPi + UDP-glucose in the cytosol. UTP:alpha-D-glucose-1-phosphate uridylyltransferase (EC 2.7.7.9), encoded by smb20960.
Subsystem: Pentose and glucuronate interconversions

- L-Phenylalanine + 2-Oxoglutarate <=> L-Glutamate + Phenylpyruvate in the cytosol. L-Phenylalanine:2-oxoglutarate aminotransferase (EC 2.6.1.1, 2.6.1.5, 2.6.1.57), encoded by smc03885 and (sma0387).
Subsystem: Phenylalanine metabolism

- Fumarate + FADH2 <=> Succinate + FAD in the cytosol. Succinate:(acceptor) oxidoreductase (EC 1.3.99.1), encoded by smc02466 and smc02465 and smc02464 and smc02463.
Subsystem: Carbon fixation pathways in prokaryotes

- H2O + PPi => 2 H+ + 2 Phosphate in the cytosol. Pyrophosphate phosphohydrolase (EC 3.6.1.1), encoded by smc03239.
Subsystem: (aminomethyl)phosphonate degradation

- kdo2-lipid a + ADP-L-glycero-D-manno-heptose => ADP + heptosyl-kdo2-lipidA in the cytosol. heptosyltransferase I (LPS core synthesis) (EC 2.4.-.-), encoded by unknown gene.
- ADP-L-glycero-D-manno-heptose + heptosyl-kdo2-lipidA => ADP + heptosyl-heptosyl-kdo2-lipidA in the cytosol. heptosyltransferase II (LPS core synthesis) (EC 2.-.-.-), encoded by unknown gene.
Subsystem: Lipid A-core biosynthesis (E. coli K-12)

- H+ + NADH + (2E)-Hexadecenoyl-[acp] => NAD + Palmitoyl-ACP in the cytosol. enoyl-[acyl-carrier-protein] reductase (NADH) (n-C16:0) (EC 1.3.1.9), encoded by smc00005 and smc00326.
Subsystem: superpathway of fatty acid biosynthesis II (plant)

- Undecaprenylphosphate + UDP-galactose <=> UMP + alpha-D-Galactosyl-diphosphoundecaprenol in the cytosol. UDP galactose:undecaprenyl-phosphate galactose phosphotransferase (EC 2.7.8.6), encoded by smb20946.
Subsystem: succinoglycan biosynthesis